De Novo Triacylglycerol Biosynthesis TG(22:1(13Z)/22:5(7Z,10Z,13Z,16Z,19Z)/22:4(7Z,10Z,13Z,16Z)) (SMP0023755, PW024630)

Organism: Homo sapiens
Category: Metabolite Pathway / Metabolic

Summary
A triglyceride (TG, triacylglycerol, TAG, or triacylglyceride) is an ester derived from glycerol and three fatty acids. Triglycerides are the main constituents of body fat in humans and other animals, as well as vegetable fat. They are also present in the blood to enable the bidirectional transference of adipose fat and blood glucose from the liver, and are a major component of human skin oils. (Wikipedia) De novo biosynthesis of triglycerides is also known as the phosphatidic acid pathway, and it is mainly associated with the liver and adipose tissue. All membrane-localized enzymes are coloured dark green in the image. First, dihydroxyacetone phosphate (or glycerone phosphate) from glycolysis is used by the cytosolic enzyme glycerol-3-phosphate dehydrogenase [NAD(+)] to synthesize sn-glycerol 3-phosphate. Second, the mitochondrial outer membrane enzyme glycerol-3-phosphate acyltransferase esterifies an acyl-group to the sn-1 position of sn-glycerol 3-phosphate to form 1-acyl-sn-glycerol 3-phosphate (lysophosphatidic acid or LPA). The next three steps are localized to the endoplasmic reticulum membrane. The enzyme 1-acyl-sn-glycerol-3-phosphate acyltransferase converts LPA into phosphatidic acid (1,2-diacyl-sn-glycerol 3-phosphate) by esterifying an acyl-group to the sn-2 position of the glycerol backbone. Next, magnesium-dependent phosphatidate phosphatase catalyzes the conversion of phosphatidic acid into diacylglycerol. Last, the enzyme diacylglycerol O-acyltransferase synthesizes triacylglycerol from diacylglycerol and a fatty acyl-CoA.

Reactions
1. NADH + Dihydroxyacetone phosphate + Hydrogen Ion => NAD + Glycerol 3-phosphate; catalyst: Glycerol-3-phosphate dehydrogenase [NAD(+)], cytoplasmic (GPD1)
2. Glycerol 3-phosphate + Erucoyl-CoA => Coenzyme A + LPA(22:1(13Z)/0:0); catalyst: Glycerol-3-phosphate acyltransferase 1, mitochondrial (GPAM)
3. Clupanodonoyl-CoA + LPA(22:1(13Z)/0:0) => Coenzyme A + PA(22:1(13Z)/22:5(7Z,10Z,13Z,16Z,19Z)); catalyst: 1-acyl-sn-glycerol-3-phosphate acyltransferase alpha (AGPAT1)
4. Water + PA(22:1(13Z)/22:5(7Z,10Z,13Z,16Z,19Z)) => DG(22:1(13Z)/22:5(7Z,10Z,13Z,16Z,19Z)/0:0) + Phosphate; catalyst: Phosphatidate phosphatase LPIN1 (LPIN1)
5. DG(22:1(13Z)/22:5(7Z,10Z,13Z,16Z,19Z)/0:0) + Adrenoyl-CoA => Coenzyme A + TG(22:1(13Z)/22:5(7Z,10Z,13Z,16Z,19Z)/22:4(7Z,10Z,13Z,16Z)); catalyst: Diacylglycerol O-acyltransferase 1 (DGAT1)

Linked pathways
Glycolysis via Dihydroxyacetone phosphate

Proteins
Glycerol-3-phosphate acyltransferase 1, mitochondrial (GPAM, Q9HCL2); Glycerol-3-phosphate dehydrogenase [NAD(+)], cytoplasmic (GPD1, P21695); 1-acyl-sn-glycerol-3-phosphate acyltransferase alpha (AGPAT1, Q99943); Diacylglycerol O-acyltransferase 1 (DGAT1, O75907); Phosphatidate phosphatase LPIN1 (LPIN1, Q14693)

Metabolites
Adrenoyl-CoA; Clupanodonoyl-CoA; Coenzyme A; DG(22:1(13Z)/22:5(7Z,10Z,13Z,16Z,19Z)/0:0); Dihydroxyacetone phosphate; Erucoyl-CoA; Glycerol 3-phosphate; Hydrogen Ion; LPA(22:1(13Z)/0:0); NAD; NADH; PA(22:1(13Z)/22:5(7Z,10Z,13Z,16Z,19Z)); Phosphate; TG(22:1(13Z)/22:5(7Z,10Z,13Z,16Z,19Z)/22:4(7Z,10Z,13Z,16Z)); Water

References
PMID 18238778, PMID 21873652, PMID 16214399, PMID 8944226, PMID 24549054, PMID 7772607, PMID 14702039, PMID 17974005